Pathway: Biosynthesis of various plant secondary metabolites - Rhodococcus sp. M8-35
KEGG pathway rhmz00999
Organism: Rhodococcus sp. M8-35 (Prokaryotes > Bacteria > Actinomycetota > Rhodococcus)
The steps and any description are KEGG's general ones. This genome's genes are matched to them by orthology.
Only part of this genome's gene assignments is listed here.
Class: Metabolism > Biosynthesis of other secondary metabolites

Reactions
* L-Methionine => S-Adenosyl-L-methionine. Orthophosphate + Diphosphate + S-Adenosyl-L-methionine <=> ATP + L-Methionine + H2O (R00177, EC 2.5.1.6). Catalysed by S-adenosylmethionine synthetase: metK (QWU03_03440).
